A KEGG organism pathway
Organism: Prochlorococcus marinus subsp. marinus CCMP1375 (Prokaryotes > Bacteria > Cyanobacteriota > Prochlorococcus)
Projected from a reference pathway through KEGG orthologs, so not all of it need apply to this organism.

Reactions:
- L-Tyrosine <=> 3-(4-Hydroxyphenyl)pyruvate. L-Tyrosine + 2-Oxoglutarate <=> 3-(4-Hydroxyphenyl)pyruvate + L-Glutamate (R00734, EC 2.6.1.1, 2.6.1.9). Catalysed by aspartate aminotransferase: Pro_1018; histidinol-phosphate aminotransferase: hisC (Pro_0211).
- 3-(4-Hydroxyphenyl)pyruvate <=> 2-Hydroxy-3-(4-hydroxyphenyl)propenoate (R03342, EC 5.3.2.1). Catalysed by phenylpyruvate tautomerase: Pro_1204.

Name of this pathway: Tyrosine metabolism - Prochlorococcus marinus subsp. marinus CCMP1375
KEGG pathway pma00350
Class: Metabolism > Amino acid metabolism
